NT5049 (franciscozorrilla/melanie_screen_GEMs): Glycolysis / Gluconeogenesis
Organism: an organism or community that the file does not name
20 reactions and 32 genes.
The model file names no subsystems; reactions are grouped by the subsystem or pathway that their identifiers have in BiGG, VMH, KEGG or MetaCyc, so a group may be only a fragment of its pathway.

- Ethanol + Nicotinamide adenine dinucleotide phosphate <-> Acetaldehyde + H+ + Nicotinamide adenine dinucleotide phosphate - reduced in the cytosol. Alcohol dehydrogenase (ethanol, NADP) (EC 1.1.1.1, 1.1.1.184, 1.1.1.2), encoded by NZ_LR699004_1_4018 or NZ_LR699004_1_737.
- D-Glycerate 2-phosphate <-> H2O + Phosphoenolpyruvate in the cytosol. Enolase (EC 4.2.1.11), encoded by NZ_LR699004_1_2960 or NZ_LR699004_1_826.
- ADP + H+ + Phosphoenolpyruvate -> ATP + Pyruvate in the cytosol. Pyruvate kinase (EC 2.7.1.40), encoded by NZ_LR699004_1_1381 or NZ_LR699004_1_1493.
- Coenzyme A + Nicotinamide adenine dinucleotide + Pyruvate -> Acetyl-CoA + CO2 + Nicotinamide adenine dinucleotide - reduced in the cytosol. Pyruvate dehydrogenase (EC 2.3.1.12), encoded by NZ_LR699004_1_1306 or NZ_LR699004_1_2155 or (NZ_LR699004_1_1306 and NZ_LR699004_1_2157 and NZ_LR699004_1_2158).
- Nicotinamide adenine dinucleotide + Dihydrolipolprotein -> H+ + Nicotinamide adenine dinucleotide - reduced + Lipoylprotein in the cytosol. Glycine-cleavage complex (EC 1.8.1.4), encoded by NZ_LR699004_1_1306 or NZ_LR699004_1_2155 or (NZ_LR699004_1_2155 and NZ_LR699004_1_883).
- D-Glycerate 2-phosphate <-> 3-Phospho-D-glycerate in the cytosol. Phosphoglycerate mutase (EC 5.4.2.12), encoded by NZ_LR699004_1_1939 or NZ_LR699004_1_2165 or NZ_LR699004_1_3827 or NZ_LR699004_1_4068 or NZ_LR699004_1_940.
- 3-Phospho-D-glycerate + ATP <-> 3-Phospho-D-glyceroyl phosphate + ADP in the cytosol. Phosphoglycerate kinase (EC 2.7.2.3), encoded by NZ_LR699004_1_2290.
- Glyceraldehyde 3-phosphate + Nicotinamide adenine dinucleotide + Phosphate <-> 3-Phospho-D-glyceroyl phosphate + H+ + Nicotinamide adenine dinucleotide - reduced in the cytosol. Glyceraldehyde-3-phosphate dehydrogenase (EC 1.2.1.59), encoded by NZ_LR699004_1_3920.
- D-Fructose 6-phosphate <-> Dihydroxyacetone + Glyceraldehyde 3-phosphate in the cytosol. Fructose 6-phosphate aldolase (EC 4.1.2), no gene assigned.
- D-Fructose 1,6-bisphosphate <-> Dihydroxyacetone phosphate + Glyceraldehyde 3-phosphate in the cytosol. Fructose-bisphosphate aldolase (EC 4.1.2.13), encoded by NZ_LR699004_1_1741 or NZ_LR699004_1_3828.
- Dihydroxyacetone phosphate <-> Glyceraldehyde 3-phosphate in the cytosol. Triose-phosphate isomerase (EC 5.3.1.1), encoded by NZ_LR699004_1_2290 or NZ_LR699004_1_476.
- D-Fructose 1,6-bisphosphate + H2O -> D-Fructose 6-phosphate + Phosphate in the cytosol. Fructose-bisphosphatase (EC 3.1.3.11), encoded by NZ_LR699004_1_3188.
- ATP + D-Fructose 6-phosphate -> ADP + D-Fructose 1,6-bisphosphate + H+ in the cytosol. Phosphofructokinase (EC 2.7.1.11), encoded by NZ_LR699004_1_1391 or NZ_LR699004_1_1990.
- D-Fructose 6-phosphate + Diphosphate -> D-Fructose 1,6-bisphosphate + H+ + Phosphate in the cytosol. Phosphofructokinase (ppi-dependent (EC 2.7.1.90), encoded by NZ_LR699004_1_2374.
- D-Glucose 6-phosphate <-> D-Fructose 6-phosphate in the cytosol. Glucose-6-phosphate isomerase (EC 5.3.1.9), encoded by NZ_LR699004_1_4460.
- D-Glucose 6-phosphate + H2O -> D-Glucose + Phosphate in the cytosol. Glucose-6-phosphate phosphatase (EC 3.1.3.9), encoded by NZ_LR699004_1_563.
- ATP + D-Glucose -> ADP + D-Glucose 6-phosphate + H+ in the cytosol. Hexokinase (D-glucose:ATP) (EC 2.7.1.2), encoded by NZ_LR699004_1_218.
- Glycogen + Phosphate -> D-Glucose 1-phosphate in the cytosol. Glycogen phosphorylase, encoded by NZ_LR699004_1_3124 or NZ_LR699004_1_3898.
- ATP + D-Glucose 1-phosphate + H+ -> ADPglucose + Diphosphate in the cytosol. Glucose-1-phosphate adenylyltransferase (EC 2.7.7.27), no gene assigned.
- ADPglucose -> ADP + Glycogen + H+ in the cytosol. Glycogen synthase (ADPGlc) (EC 2.4.1.21), encoded by NZ_LR699004_1_3185 or NZ_LR699004_1_3645.

Genes: NZ_LR699004_1_4018, NZ_LR699004_1_737, NZ_LR699004_1_2960, NZ_LR699004_1_826, NZ_LR699004_1_1741, NZ_LR699004_1_3828, NZ_LR699004_1_3188, NZ_LR699004_1_563, NZ_LR699004_1_3920, NZ_LR699004_1_1306, NZ_LR699004_1_2155, NZ_LR699004_1_883, NZ_LR699004_1_3124, NZ_LR699004_1_3898, NZ_LR699004_1_3185, NZ_LR699004_1_3645, NZ_LR699004_1_218, NZ_LR699004_1_2157, NZ_LR699004_1_2158, NZ_LR699004_1_1391, NZ_LR699004_1_1990, NZ_LR699004_1_2374, NZ_LR699004_1_4460, NZ_LR699004_1_2290, NZ_LR699004_1_1939, NZ_LR699004_1_2165, NZ_LR699004_1_3827, NZ_LR699004_1_4068, NZ_LR699004_1_940, NZ_LR699004_1_1381, NZ_LR699004_1_1493, NZ_LR699004_1_476